The Consensus Genome-Scale Metabolic Model of Yeast (uditakankananonononono/weird-11-ai-evolved-biofactories): Transport [ce, erm]
Organism: Saccharomyces cerevisiae S288C
60 reactions and 2 genes.

1. 1-phosphatidyl-1D-myo-inositol (1-16:0, 2-16:1) transport, ER membrane-cell envelope
   1-phosphatidyl-1D-myo-inositol (1-16:0, 2-16:1) [endoplasmic reticulum membrane] <=> 1-phosphatidyl-1D-myo-inositol (1-16:0, 2-16:1) [cell envelope]

2. 1-phosphatidyl-1D-myo-inositol (1-16:1, 2-16:1) transport, ER membrane-cell envelope
   1-phosphatidyl-1D-myo-inositol (1-16:1, 2-16:1) [endoplasmic reticulum membrane] <=> 1-phosphatidyl-1D-myo-inositol (1-16:1, 2-16:1) [cell envelope]

3. 1-phosphatidyl-1D-myo-inositol (1-18:0, 2-16:1) transport, ER membrane-cell envelope
   1-phosphatidyl-1D-myo-inositol (1-18:0, 2-16:1) [endoplasmic reticulum membrane] <=> 1-phosphatidyl-1D-myo-inositol (1-18:0, 2-16:1) [cell envelope]

4. 1-phosphatidyl-1D-myo-inositol (1-18:1, 2-16:1) transport, ER membrane-cell envelope
   1-phosphatidyl-1D-myo-inositol (1-18:1, 2-16:1) [endoplasmic reticulum membrane] <=> 1-phosphatidyl-1D-myo-inositol (1-18:1, 2-16:1) [cell envelope]

5. 1-phosphatidyl-1D-myo-inositol (1-16:0, 2-18:1) transport, ER membrane-cell envelope
   1-phosphatidyl-1D-myo-inositol (1-16:0, 2-18:1) [endoplasmic reticulum membrane] <=> 1-phosphatidyl-1D-myo-inositol (1-16:0, 2-18:1) [cell envelope]

6. 1-phosphatidyl-1D-myo-inositol (1-16:1, 2-18:1) transport, ER membrane-cell envelope
   1-phosphatidyl-1D-myo-inositol (1-16:1, 2-18:1) [endoplasmic reticulum membrane] <=> 1-phosphatidyl-1D-myo-inositol (1-16:1, 2-18:1) [cell envelope]

7. 1-phosphatidyl-1D-myo-inositol (1-18:0, 2-18:1) transport, ER membrane-cell envelope
   1-phosphatidyl-1D-myo-inositol (1-18:0, 2-18:1) [endoplasmic reticulum membrane] <=> 1-phosphatidyl-1D-myo-inositol (1-18:0, 2-18:1) [cell envelope]

8. 1-phosphatidyl-1D-myo-inositol (1-18:1, 2-18:1) transport, ER membrane-cell envelope
   1-phosphatidyl-1D-myo-inositol (1-18:1, 2-18:1) [endoplasmic reticulum membrane] <=> 1-phosphatidyl-1D-myo-inositol (1-18:1, 2-18:1) [cell envelope]

9. phosphatidylcholine (1-16:0, 2-16:1) transport, ER membrane-cell envelope
   phosphatidylcholine (1-16:0, 2-16:1) [endoplasmic reticulum membrane] <=> phosphatidylcholine (1-16:0, 2-16:1) [cell envelope]

10. phosphatidylcholine (1-16:1, 2-16:1) transport, ER membrane-cell envelope
   phosphatidylcholine (1-16:1, 2-16:1) [endoplasmic reticulum membrane] <=> phosphatidylcholine (1-16:1, 2-16:1) [cell envelope]

11. phosphatidylcholine (1-18:0, 2-16:1) transport, ER membrane-cell envelope
   phosphatidylcholine (1-18:0, 2-16:1) [endoplasmic reticulum membrane] <=> phosphatidylcholine (1-18:0, 2-16:1) [cell envelope]

12. phosphatidylcholine (1-18:1, 2-16:1) transport, ER membrane-cell envelope
   phosphatidylcholine (1-18:1, 2-16:1) [endoplasmic reticulum membrane] <=> phosphatidylcholine (1-18:1, 2-16:1) [cell envelope]

13. phosphatidylcholine (1-16:0, 2-18:1) transport, ER membrane-cell envelope
   phosphatidylcholine (1-16:0, 2-18:1) [endoplasmic reticulum membrane] <=> phosphatidylcholine (1-16:0, 2-18:1) [cell envelope]

14. phosphatidylcholine (1-16:1, 2-18:1) transport, ER membrane-cell envelope
   phosphatidylcholine (1-16:1, 2-18:1) [endoplasmic reticulum membrane] <=> phosphatidylcholine (1-16:1, 2-18:1) [cell envelope]

15. phosphatidylcholine (1-18:0, 2-18:1) transport, ER membrane-cell envelope
   phosphatidylcholine (1-18:0, 2-18:1) [endoplasmic reticulum membrane] <=> phosphatidylcholine (1-18:0, 2-18:1) [cell envelope]

16. phosphatidylcholine (1-18:1, 2-18:1) transport, ER membrane-cell envelope
   phosphatidylcholine (1-18:1, 2-18:1) [endoplasmic reticulum membrane] <=> phosphatidylcholine (1-18:1, 2-18:1) [cell envelope]

17. phosphatidylethanolamine (1-16:0, 2-16:1) transport, ER membrane-cell envelope
   phosphatidylethanolamine (1-16:0, 2-16:1) [endoplasmic reticulum membrane] <=> phosphatidylethanolamine (1-16:0, 2-16:1) [cell envelope]
   Genes: DRS2

18. phosphatidylethanolamine (1-16:1, 2-16:1) transport, ER membrane-cell envelope
   phosphatidylethanolamine (1-16:1, 2-16:1) [endoplasmic reticulum membrane] <=> phosphatidylethanolamine (1-16:1, 2-16:1) [cell envelope]
   Genes: DRS2

19. phosphatidylethanolamine (1-18:0, 2-16:1) transport, ER membrane-cell envelope
   phosphatidylethanolamine (1-18:0, 2-16:1) [endoplasmic reticulum membrane] <=> phosphatidylethanolamine (1-18:0, 2-16:1) [cell envelope]
   Genes: DRS2

20. phosphatidylethanolamine (1-18:1, 2-16:1) transport, ER membrane-cell envelope
   phosphatidylethanolamine (1-18:1, 2-16:1) [endoplasmic reticulum membrane] <=> phosphatidylethanolamine (1-18:1, 2-16:1) [cell envelope]
   Genes: DRS2

21. phosphatidylethanolamine (1-16:0, 2-18:1) transport, ER membrane-cell envelope
   phosphatidylethanolamine (1-16:0, 2-18:1) [endoplasmic reticulum membrane] <=> phosphatidylethanolamine (1-16:0, 2-18:1) [cell envelope]
   Genes: DRS2

22. phosphatidylethanolamine (1-16:1, 2-18:1) transport, ER membrane-cell envelope
   phosphatidylethanolamine (1-16:1, 2-18:1) [endoplasmic reticulum membrane] <=> phosphatidylethanolamine (1-16:1, 2-18:1) [cell envelope]
   Genes: DRS2

23. phosphatidylethanolamine (1-18:0, 2-18:1) transport, ER membrane-cell envelope
   phosphatidylethanolamine (1-18:0, 2-18:1) [endoplasmic reticulum membrane] <=> phosphatidylethanolamine (1-18:0, 2-18:1) [cell envelope]
   Genes: DRS2

24. phosphatidylethanolamine (1-18:1, 2-18:1) transport, ER membrane-cell envelope
   phosphatidylethanolamine (1-18:1, 2-18:1) [endoplasmic reticulum membrane] <=> phosphatidylethanolamine (1-18:1, 2-18:1) [cell envelope]
   Genes: DRS2

25. phosphatidyl-L-serine (1-16:0, 2-16:1) transport, ER membrane-cell envelope
   phosphatidyl-L-serine (1-16:0, 2-16:1) [endoplasmic reticulum membrane] <=> phosphatidyl-L-serine (1-16:0, 2-16:1) [cell envelope]
   Genes: NEO1

26. phosphatidyl-L-serine (1-16:1, 2-16:1) transport, ER membrane-cell envelope
   phosphatidyl-L-serine (1-16:1, 2-16:1) [endoplasmic reticulum membrane] <=> phosphatidyl-L-serine (1-16:1, 2-16:1) [cell envelope]
   Genes: NEO1

27. phosphatidyl-L-serine (1-18:0, 2-16:1) transport, ER membrane-cell envelope
   phosphatidyl-L-serine (1-18:0, 2-16:1) [endoplasmic reticulum membrane] <=> phosphatidyl-L-serine (1-18:0, 2-16:1) [cell envelope]
   Genes: NEO1

28. phosphatidyl-L-serine (1-18:1, 2-16:1) transport, ER membrane-cell envelope
   phosphatidyl-L-serine (1-18:1, 2-16:1) [endoplasmic reticulum membrane] <=> phosphatidyl-L-serine (1-18:1, 2-16:1) [cell envelope]
   Genes: NEO1

29. phosphatidyl-L-serine (1-16:0, 2-18:1) transport, ER membrane-cell envelope
   phosphatidyl-L-serine (1-16:0, 2-18:1) [endoplasmic reticulum membrane] <=> phosphatidyl-L-serine (1-16:0, 2-18:1) [cell envelope]
   Genes: NEO1

30. phosphatidyl-L-serine (1-16:1, 2-18:1) transport, ER membrane-cell envelope
   phosphatidyl-L-serine (1-16:1, 2-18:1) [endoplasmic reticulum membrane] <=> phosphatidyl-L-serine (1-16:1, 2-18:1) [cell envelope]
   Genes: NEO1

31. phosphatidyl-L-serine (1-18:0, 2-18:1) transport, ER membrane-cell envelope
   phosphatidyl-L-serine (1-18:0, 2-18:1) [endoplasmic reticulum membrane] <=> phosphatidyl-L-serine (1-18:0, 2-18:1) [cell envelope]
   Genes: NEO1

32. phosphatidyl-L-serine (1-18:1, 2-18:1) transport, ER membrane-cell envelope
   phosphatidyl-L-serine (1-18:1, 2-18:1) [endoplasmic reticulum membrane] <=> phosphatidyl-L-serine (1-18:1, 2-18:1) [cell envelope]
   Genes: NEO1

33. lignoceric acid transport, cell envelope-ER membrane
   lignoceric acid [cell envelope] <=> lignoceric acid [endoplasmic reticulum membrane]
   MetaNetX MNXR128298

34. cerotic acid transport, cell envelope-ER membrane
   cerotic acid [cell envelope] <=> cerotic acid [endoplasmic reticulum membrane]
   MetaNetX MNXR136128

35. phosphatidate (1-16:0, 2-16:1) transport, cell envelope-ER membrane
   phosphatidate (1-16:0, 2-16:1) [cell envelope] <=> phosphatidate (1-16:0, 2-16:1) [endoplasmic reticulum membrane]

36. phosphatidate (1-16:1, 2-16:1) transport, cell envelope-ER membrane
   phosphatidate (1-16:1, 2-16:1) [cell envelope] <=> phosphatidate (1-16:1, 2-16:1) [endoplasmic reticulum membrane]

37. phosphatidate (1-18:0, 2-16:1) transport, cell envelope-ER membrane
   phosphatidate (1-18:0, 2-16:1) [cell envelope] <=> phosphatidate (1-18:0, 2-16:1) [endoplasmic reticulum membrane]

38. phosphatidate (1-18:1, 2-16:1) transport, cell envelope-ER membrane
   phosphatidate (1-18:1, 2-16:1) [cell envelope] <=> phosphatidate (1-18:1, 2-16:1) [endoplasmic reticulum membrane]

39. phosphatidate (1-16:0, 2-18:1) transport, cell envelope-ER membrane
   phosphatidate (1-16:0, 2-18:1) [cell envelope] <=> phosphatidate (1-16:0, 2-18:1) [endoplasmic reticulum membrane]

40. phosphatidate (1-16:1, 2-18:1) transport, cell envelope-ER membrane
   phosphatidate (1-16:1, 2-18:1) [cell envelope] <=> phosphatidate (1-16:1, 2-18:1) [endoplasmic reticulum membrane]

41. phosphatidate (1-18:0, 2-18:1) transport, cell envelope-ER membrane
   phosphatidate (1-18:0, 2-18:1) [cell envelope] <=> phosphatidate (1-18:0, 2-18:1) [endoplasmic reticulum membrane]

42. phosphatidate (1-18:1, 2-18:1) transport, cell envelope-ER membrane
   phosphatidate (1-18:1, 2-18:1) [cell envelope] <=> phosphatidate (1-18:1, 2-18:1) [endoplasmic reticulum membrane]

43. 1-phosphatidyl-1D-myo-inositol 4-phosphate (1-16:0, 2-16:1) transport, cell envelope-ER membrane
   1-phosphatidyl-1D-myo-inositol 4-phosphate (1-16:0, 2-16:1) [cell envelope] <=> 1-phosphatidyl-1D-myo-inositol 4-phosphate (1-16:0, 2-16:1) [endoplasmic reticulum membrane]

44. 1-phosphatidyl-1D-myo-inositol 4-phosphate (1-16:1, 2-16:1) transport, cell envelope-ER membrane
   1-phosphatidyl-1D-myo-inositol 4-phosphate (1-16:1, 2-16:1) [cell envelope] <=> 1-phosphatidyl-1D-myo-inositol 4-phosphate (1-16:1, 2-16:1) [endoplasmic reticulum membrane]

45. 1-phosphatidyl-1D-myo-inositol 4-phosphate (1-18:0, 2-16:1) transport, cell envelope-ER membrane
   1-phosphatidyl-1D-myo-inositol 4-phosphate (1-18:0, 2-16:1) [cell envelope] <=> 1-phosphatidyl-1D-myo-inositol 4-phosphate (1-18:0, 2-16:1) [endoplasmic reticulum membrane]

46. 1-phosphatidyl-1D-myo-inositol 4-phosphate (1-18:1, 2-16:1) transport, cell envelope-ER membrane
   1-phosphatidyl-1D-myo-inositol 4-phosphate (1-18:1, 2-16:1) [cell envelope] <=> 1-phosphatidyl-1D-myo-inositol 4-phosphate (1-18:1, 2-16:1) [endoplasmic reticulum membrane]

47. 1-phosphatidyl-1D-myo-inositol 4-phosphate (1-16:0, 2-18:1) transport, cell envelope-ER membrane
   1-phosphatidyl-1D-myo-inositol 4-phosphate (1-16:0, 2-18:1) [cell envelope] <=> 1-phosphatidyl-1D-myo-inositol 4-phosphate (1-16:0, 2-18:1) [endoplasmic reticulum membrane]

48. 1-phosphatidyl-1D-myo-inositol 4-phosphate (1-16:1, 2-18:1) transport, cell envelope-ER membrane
   1-phosphatidyl-1D-myo-inositol 4-phosphate (1-16:1, 2-18:1) [cell envelope] <=> 1-phosphatidyl-1D-myo-inositol 4-phosphate (1-16:1, 2-18:1) [endoplasmic reticulum membrane]

49. 1-phosphatidyl-1D-myo-inositol 4-phosphate (1-18:0, 2-18:1) transport, cell envelope-ER membrane
   1-phosphatidyl-1D-myo-inositol 4-phosphate (1-18:0, 2-18:1) [cell envelope] <=> 1-phosphatidyl-1D-myo-inositol 4-phosphate (1-18:0, 2-18:1) [endoplasmic reticulum membrane]

50. 1-phosphatidyl-1D-myo-inositol 4-phosphate (1-18:1, 2-18:1) transport, cell envelope-ER membrane
   1-phosphatidyl-1D-myo-inositol 4-phosphate (1-18:1, 2-18:1) [cell envelope] <=> 1-phosphatidyl-1D-myo-inositol 4-phosphate (1-18:1, 2-18:1) [endoplasmic reticulum membrane]

51. 1-phosphatidyl-1D-myo-inositol 4,5-bisphosphate (1-16:0, 2-16:1) transport, cell envelope-ER membrane
   1-phosphatidyl-1D-myo-inositol 4,5-bisphosphate (1-16:0, 2-16:1) [cell envelope] <=> 1-phosphatidyl-1D-myo-inositol 4,5-bisphosphate (1-16:0, 2-16:1) [endoplasmic reticulum membrane]

52. 1-phosphatidyl-1D-myo-inositol 4,5-bisphosphate (1-16:1, 2-16:1) transport, cell envelope-ER membrane
   1-phosphatidyl-1D-myo-inositol 4,5-bisphosphate (1-16:1, 2-16:1) [cell envelope] <=> 1-phosphatidyl-1D-myo-inositol 4,5-bisphosphate (1-16:1, 2-16:1) [endoplasmic reticulum membrane]

53. 1-phosphatidyl-1D-myo-inositol 4,5-bisphosphate (1-18:0, 2-16:1) transport, cell envelope-ER membrane
   1-phosphatidyl-1D-myo-inositol 4,5-bisphosphate (1-18:0, 2-16:1) [cell envelope] <=> 1-phosphatidyl-1D-myo-inositol 4,5-bisphosphate (1-18:0, 2-16:1) [endoplasmic reticulum membrane]

54. 1-phosphatidyl-1D-myo-inositol 4,5-bisphosphate (1-18:1, 2-16:1) transport, cell envelope-ER membrane
   1-phosphatidyl-1D-myo-inositol 4,5-bisphosphate (1-18:1, 2-16:1) [cell envelope] <=> 1-phosphatidyl-1D-myo-inositol 4,5-bisphosphate (1-18:1, 2-16:1) [endoplasmic reticulum membrane]

55. 1-phosphatidyl-1D-myo-inositol 4,5-bisphosphate (1-16:0, 2-18:1) transport, cell envelope-ER membrane
   1-phosphatidyl-1D-myo-inositol 4,5-bisphosphate (1-16:0, 2-18:1) [cell envelope] <=> 1-phosphatidyl-1D-myo-inositol 4,5-bisphosphate (1-16:0, 2-18:1) [endoplasmic reticulum membrane]

56. 1-phosphatidyl-1D-myo-inositol 4,5-bisphosphate (1-16:1, 2-18:1) transport, cell envelope-ER membrane
   1-phosphatidyl-1D-myo-inositol 4,5-bisphosphate (1-16:1, 2-18:1) [cell envelope] <=> 1-phosphatidyl-1D-myo-inositol 4,5-bisphosphate (1-16:1, 2-18:1) [endoplasmic reticulum membrane]

57. 1-phosphatidyl-1D-myo-inositol 4,5-bisphosphate (1-18:0, 2-18:1) transport, cell envelope-ER membrane
   1-phosphatidyl-1D-myo-inositol 4,5-bisphosphate (1-18:0, 2-18:1) [cell envelope] <=> 1-phosphatidyl-1D-myo-inositol 4,5-bisphosphate (1-18:0, 2-18:1) [endoplasmic reticulum membrane]

58. 1-phosphatidyl-1D-myo-inositol 4,5-bisphosphate (1-18:1, 2-18:1) transport, cell envelope-ER membrane
   1-phosphatidyl-1D-myo-inositol 4,5-bisphosphate (1-18:1, 2-18:1) [cell envelope] <=> 1-phosphatidyl-1D-myo-inositol 4,5-bisphosphate (1-18:1, 2-18:1) [endoplasmic reticulum membrane]

59. zymosteryl palmitoleate transport, ER membrane-cell envelope
   zymosteryl palmitoleate [endoplasmic reticulum membrane] <=> zymosteryl palmitoleate [cell envelope]

60. zymosteryl oleate transport, ER membrane-cell envelope
   zymosteryl oleate [endoplasmic reticulum membrane] <=> zymosteryl oleate [cell envelope]